Bacillus subtilis subsp. subtilis str. 168_GCF_000009045.1.seed (wupeng1998/PEAR): Nicotinate and nicotinamide metabolism
Organism: Bacillus subtilis subsp. subtilis str. 168
15 reactions and 13 genes.
The model file names no subsystems; reactions are grouped by the subsystem or pathway that their identifiers have in BiGG, VMH, KEGG or MetaCyc, so a group may be only a fragment of its pathway.

1. Nicotinamide ribonucleotide phosphohydrolase, EC 3.1.3.5
   H2O + Nicotinamide ribonucleotide -> Phosphate + N-Ribosylnicotinamide  (cytosol)
   Genes: yfkN

2. N-Ribosylnicotinamide:orthophosphate ribosyltransferase, EC 2.4.2.1
   Phosphate + N-Ribosylnicotinamide <-> H+ + Nicotinamide + Ribose 1-phosphate  (cytosol)
   Genes: pupG or deoD or pupG

3. Nicotinamide amidohydrolase, EC 3.5.1.19, 3.5.1.4
   H2O + Nicotinamide -> NH3 + Niacin  (cytosol)
   Genes: pncA

4. nicotinic acid mononucleotide pyrophosphorylase, EC 2.4.2.11, 6.3.4.21
   H2O + ATP + PRPP + Niacin -> ADP + Phosphate + PPi + H+ + Nicotinate ribonucleotide  (cytosol)
   Genes: pncB

5. Nicotinate D-ribonucleotide phosphohydrolase, EC 3.1.3.5
   H2O + Nicotinate ribonucleotide -> Phosphate + Nicotinate D-ribonucleoside  (cytosol)
   Genes: yfkN

6. Nicotinate D-ribonucleoside:orthophosphate ribosyltransferase, EC 2.4.2.1
   Phosphate + Nicotinate D-ribonucleoside <-> H+ + Niacin + Ribose 1-phosphate  (cytosol)
   Genes: pupG or deoD

7. Nicotinate D-ribonucleotide:diphosphate phosphoribosyltransferase, EC 2.4.2.11
   PPi + Nicotinate ribonucleotide <-> PRPP + Niacin  (cytosol)
   Genes: pncB

8. Nicotinate-nucleotide:pyrophosphate phosphoribosyltransferase (carboxylating), EC 2.4.2.19
   H+ + PRPP + Quinolinate -> CO2 + PPi + Nicotinate ribonucleotide  (cytosol)
   Genes: nadC

9. Nicotinamide-D-ribonucleotide amidohydrolase, EC 3.5.1.42
   H2O + Nicotinamide ribonucleotide <-> NH3 + Nicotinate ribonucleotide  (cytosol)
   Genes: cinA

10. ATP:nicotinamide-nucleotide adenylyltransferase, EC 2.7.7.1, 2.7.7.18
   ATP + Nicotinate ribonucleotide <-> PPi + Deamido-NAD  (cytosol)
   Genes: nadD

11. deamido-NAD+:ammonia ligase (AMP-forming), EC 6.3.1.5, 6.3.5.1
   ATP + NH3 + Deamido-NAD -> NAD + PPi + AMP + 2 H+  (cytosol)
   Genes: nadE

12. ATP:nicotinamide-nucleotide adenylyltransferase, EC 2.7.7.1, 2.7.7.18
   ATP + Nicotinamide ribonucleotide -> NAD + PPi  (cytosol)
   Genes: nadD

13. ATP:NAD+ 2'-phosphotransferase, EC 2.7.1.23
   ATP + NAD -> NADP + ADP + H+  (cytosol)
   Genes: ppnKB or ppnKA

14. L-aspartate:oxygen oxidoreductase, EC 1.4.3.16
   O2 + L-Aspartate -> H2O2 + H+ + Iminoaspartate  (cytosol)
   Genes: nadB

15. glycerone phosphate:iminosuccinate alkyltransferase (cyclizing), EC 2.5.1.72
   Glycerone-phosphate + Iminoaspartate -> 2 H2O + Phosphate + Quinolinate  (cytosol)
   Genes: nadA